MYb416 (Mvgnu/glyclact): Other Amino Acid Metabolism
Organism: an organism or community that the file does not name
3 reactions and 6 genes.
The model file names no subsystems; reactions are grouped by the subsystem or pathway that their identifiers have in BiGG, VMH, KEGG or MetaCyc, so a group may be only a fragment of its pathway.

1. Amidase, EC 3.5.1.4
   Acetamide + H2O -> Acetate + Ammonium  (cytosol)
   Genes: DNICLGPH_01683 or DNICLGPH_01851 or DNICLGPH_02800
   Rhea 45048, 45049; KEGG R00321; MetaNetX MNXR95815

2. Choline dehydrogenase, EC 1.1.1.1
   Choline + NAD+ -> Betaine aldehyde + H+ + NADH  (cytosol)
   Genes: DNICLGPH_00423 or DNICLGPH_05200
   Rhea 33051, 33052; KEGG R08557; MetaNetX MNXR96697

3. G glutamyltransferase, EC 2.3.2.2
   L-Alanine + Reduced glutathione -> Cys Gly + 5 L Glutamyl L alanine  (cytosol)
   Genes: DNICLGPH_01841
   MetaNetX MNXR100451